One subsystem of AGORA2 Lactococcus garvieae DCC43, a genome-scale metabolic model of Lactococcus garvieae DCC43, version 2.01: 5 reactions and 6 genes.
Reactions are grouped by the subsystem they have in other AGORA2 strains.

1. N2-(D-1-carboxylethyl)-L-lysine:NADP+ oxidoreductase (L-lysine-forming)
   H2O + Lysopine + NADP+ <-> H+ + L-lysine + NADPH + Pyruvate  (cytoplasm)
   Genes: WP_004259472.1 or C426_RS01120

2. 4-hydroxy-tetrahydrodipicolinate synthase
   L-Aspartate 4-semialdehyde + Pyruvate <-> 4-hydroxy-tetrahydrodipicolinate + H2O + H+  (cytoplasm)
   Genes: 1231377.3.2130.peg

3. diaminopimelate decarboxylase, EC 4.1.1.20
   meso-2,6-Diaminoheptanedioate + H+ -> CO2 + L-lysine  (cytoplasm)
   Genes: 1231377.3.310_21.peg or 1231377.3.650_21.peg

4. dihydrodipicolinate reductase (NADPH), EC 1.3.1.26
   2,3-Dihydrodipicolinate + H+ + NADPH -> NADP+ + 2,3,4,5-Tetrahydrodipicolinate  (cytoplasm)
   Genes: WP_003134645.1

5. 2,3,4,5-Tetrahydrodipicolinate:NAD+ oxidoreductase
   NAD+ + 2,3,4,5-Tetrahydrodipicolinate <-> 2,3-Dihydrodipicolinate + H+ + NADH  (cytoplasm)
   Genes: WP_003134645.1

Genes: 1231377.3.2130.peg, WP_004259472.1, C426_RS01120, 1231377.3.310_21.peg, 1231377.3.650_21.peg, WP_003134645.1

Subsystem: Lysine metabolism